AGORA2 Acinetobacter baumannii OIFC035: Glutamate metabolism
Organism: Acinetobacter baumannii OIFC035
10 reactions and 12 genes.

reaction | equation | compartment | EC | gene rule | PMID
glutamate racemase | D-Glutamate ⇌ L-glutamate | cytosol | 5.1.1.3 | 903926.3.1511.peg or 903926.3.785.peg | -
L-Alanine Transaminase | 2-Oxoglutarate + L-alanine ⇌ L-glutamate + Pyruvate | cytosol | 2.6.1.2 | 903926.3.2605.peg | -
Glutamine Synthetase | ATP + L-glutamate + Ammonium → ADP + L-glutamine + proton + hydrogenphosphate | cytosol | 6.3.1.2 | 903926.3.458_18.peg | -
glutaminase | L-glutamine + Water → L-glutamate + Ammonium | cytosol | 1.4.1.13, 1.4.7.1, 3.5.1.2, 3.5.1.38, 4.3.3.6, 6.3.4.2, 6.3.5.2, 6.3.5.4, 6.3.5.5 | 903926.3.1266.peg | -
glutamate dehydrogenase (NADP) | L-glutamate + Water + Nicotinamide adenine dinucleotide phosphate ⇌ 2-Oxoglutarate + proton + Nicotinamide adenine dinucleotide phosphate - reduced + Ammonium | cytosol | 1.4.1.4 | 903926.3.1198_8.peg | -
4-aminobutyrate transaminase | 4-Aminobutanoate + 2-Oxoglutarate → L-glutamate + Succinic semialdehyde | cytosol | 2.6.1.19 | ACIN5035_RS09075 | -
L-Glutamate:NADP+ oxidoreductase (transaminating) | 2 L-glutamate + Nicotinamide adenine dinucleotide phosphate ⇌ 2-Oxoglutarate + L-glutamine + proton + Nicotinamide adenine dinucleotide phosphate - reduced | cytosol | 1.4.1.13 | ACIN5035_RS09550 and ACIN5035_RS09555 | -
glutamate synthase (NADH2) | 2-Oxoglutarate + L-glutamine + proton + Nicotinamide adenine dinucleotide - reduced → 2 L-glutamate + Nicotinamide adenine dinucleotide | cytosol | 1.4.1.13 | 903926.3.1013_1.peg or 903926.3.1014_2.peg | -
1-pyrroline-5-carboxylate dehydrogenase | 1-Pyrroline-5-carboxylate + 2 Water + Nicotinamide adenine dinucleotide → L-glutamate + proton + Nicotinamide adenine dinucleotide - reduced | cytosol | 1.5.1.12 | ACIN5035_RS17640 | -
1-pyrroline-5-carboxylate dehydrogenase | L-Glutamate 5-semialdehyde + Water + Nicotinamide adenine dinucleotide → L-glutamate + 2 proton + Nicotinamide adenine dinucleotide - reduced | cytosol | 1.5.1.12 | ACIN5035_RS17640 | -

Genes: ACIN5035_RS09075, 903926.3.2605.peg, 903926.3.458_18.peg, 903926.3.1198_8.peg, 903926.3.1266.peg, ACIN5035_RS09550, ACIN5035_RS09555, 903926.3.1511.peg, 903926.3.785.peg, 903926.3.1013_1.peg, 903926.3.1014_2.peg, ACIN5035_RS17640